Phosphatidylcholine Biosynthesis PC(20:5(5Z,8Z,11Z,14Z,17Z)/18:1(11Z)) (SMP0014772, PW015643)

Organism: Homo sapiens
Category: Metabolic

Summary:
Phosphatidylcholines (PC) are a class of phospholipids that incorporate a phosphocholine headgroup into a diacylglycerol backbone. They are the most abundant phospholipid in eukaryotic cell membranes and has both structural and signalling roles. In eukaryotes, there exist two phosphatidylcholine biosynthesis pathways: the Kennedy pathway and the methylation pathway. The Kennedy pathway begins with the direct phosphorylation of free choline into phosphocholine followed by conversion into CDP-choline and subsequently phosphatidylcholine. It is the major synthesis route in animals. The methylation pathway involves the 3 successive methylations of phosphatidylethanolamine to form phosphatidylcholine. The first reaction of the Kennedy pathway involves the cytosol-localized enzyme choline/ethanolamine kinase catalyzing the conversion of choline into phosphocholine. Second, choline-phosphate cytidylyltransferase, localized to the endoplasmic reticulum membrane, catalyzes the conversion of phosphocholine to CDP-choline. Last, choline/ethanolaminephosphotransferase catalyzes phosphatidylcholine biosynthesis from CDP-choline. It requires either magnesium or manganese ions as cofactors. A parallel Kennedy pathway forms phosphatidylethanolamine from ethanolamine - the only difference being a different enzyme, ethanolamine-phosphate cytidylyltransferase, catalyzing the second step. Phosphatidylethanolamine is also synthesized from phosphatidylserine in the mitochondrial membrane by phosphatidylserine decarboxylase. Phosphatidylethanolamine funnels into the methylation pathway in which phosphatidylethanolamine N-methyltransferase (PEMT) then catalyzes three sequential N-methylation steps to convert phosphatidylethanolamine to phosphatidylcholine. PEMT uses S-adenosyl-L-methionine as a methyl donor.

Reactions:
1. PS(20:5(5Z,8Z,11Z,14Z,17Z)/18:1(11Z)) => PE(20:5(5Z,8Z,11Z,14Z,17Z)/18:1(11Z)) + Carbon dioxide; catalyst: Phosphatidylserine decarboxylase proenzyme (PISD)
2. PE(20:5(5Z,8Z,11Z,14Z,17Z)/18:1(11Z)) + S-Adenosylmethionine => S-Adenosylhomocysteine + PE-NMe(20:5(5Z,8Z,11Z,14Z,17Z)/18:1(11Z)); catalyst: Phosphatidylethanolamine N-methyltransferase (PEMT)
3. PE-NMe(20:5(5Z,8Z,11Z,14Z,17Z)/18:1(11Z)) + S-Adenosylmethionine => S-Adenosylhomocysteine + PE-NMe2(20:5(5Z,8Z,11Z,14Z,17Z)/18:1(11Z)); catalyst: Phosphatidylethanolamine N-methyltransferase (PEMT); EC 2.1.1.71
4. PE-NMe2(20:5(5Z,8Z,11Z,14Z,17Z)/18:1(11Z)) + S-Adenosylmethionine => S-Adenosylhomocysteine + PC(20:5(5Z,8Z,11Z,14Z,17Z)/18:1(11Z)); catalyst: Phosphatidylethanolamine N-methyltransferase (PEMT); EC 2.1.1.71
5. Ethanolamine + Adenosine triphosphate => Adenosine diphosphate + Hydrogen Ion + O-Phosphoethanolamine; catalyst: Choline kinase alpha (CHKA); EC 2.7.1.82
6. Cytidine triphosphate + O-Phosphoethanolamine => CDP-Ethanolamine + Pyrophosphate; catalyst: Ethanolamine-phosphate cytidylyltransferase (PCYT2); EC 2.7.7.14
7. CDP-Ethanolamine + DG(20:5(5Z,8Z,11Z,14Z,17Z)/18:1(11Z)/0:0) => Cytidine monophosphate + PE(20:5(5Z,8Z,11Z,14Z,17Z)/18:1(11Z)); catalyst: Choline/ethanolaminephosphotransferase 1 (CEPT1)
8. Choline + Adenosine triphosphate => Adenosine diphosphate + Phosphorylcholine; catalyst: Choline kinase alpha (CHKA)
9. Cytidine triphosphate + Phosphorylcholine => CDP-Choline + Pyrophosphate; catalyst: Choline-phosphate cytidylyltransferase A (PCYT1A); EC 2.7.7.15
10. DG(20:5(5Z,8Z,11Z,14Z,17Z)/18:1(11Z)/0:0) + CDP-Choline => Cytidine monophosphate + Hydrogen Ion + PC(20:5(5Z,8Z,11Z,14Z,17Z)/18:1(11Z)); catalyst: Choline/ethanolaminephosphotransferase 1 (CEPT1)

Proteins:
Phosphatidylethanolamine N-methyltransferase (PEMT, Q9UBM1); Phosphatidylserine decarboxylase proenzyme (PISD, Q9UG56); Ethanolamine-phosphate cytidylyltransferase (PCYT2, Q99447); Choline/ethanolaminephosphotransferase 1 (CEPT1, Q9Y6K0); Choline kinase alpha (CHKA, P35790); Choline-phosphate cytidylyltransferase A (PCYT1A, P49585)

Metabolites:
Adenosine diphosphate; Adenosine triphosphate; CDP-Choline; CDP-Ethanolamine; Carbon dioxide; Choline; Cytidine monophosphate; Cytidine triphosphate; DG(20:5(5Z,8Z,11Z,14Z,17Z)/18:1(11Z)/0:0); Ethanolamine; Hydrogen Ion; O-Phosphoethanolamine; PC(20:5(5Z,8Z,11Z,14Z,17Z)/18:1(11Z)); PE(20:5(5Z,8Z,11Z,14Z,17Z)/18:1(11Z)); PE-NMe(20:5(5Z,8Z,11Z,14Z,17Z)/18:1(11Z)); PE-NMe2(20:5(5Z,8Z,11Z,14Z,17Z)/18:1(11Z)); PS(20:5(5Z,8Z,11Z,14Z,17Z)/18:1(11Z)); Phosphorylcholine; Pyrophosphate; S-Adenosylhomocysteine; S-Adenosylmethionine

References:
PMID 19915674, PMID 22791820, PMID 10893425, PMID 24387990, PMID 24387991, PMID 7918629, PMID 9083101, PMID 14702039